EMBL GEMs Bacteroides fluxus YIT 12057: Fatty Acid Degradation
Organism: Bacteroides fluxus YIT 12057
3 reactions and 3 genes.
The model file names no subsystems; reactions are grouped by the subsystem or pathway that their identifiers have in BiGG, VMH, KEGG or MetaCyc, so a group may be only a fragment of its pathway.

- Crotonoyl-CoA + H+ + NADH => Butanoyl-CoA + NAD+ in the cytosol. Acyl-CoA dehydrogenase (butanoyl-CoA) (EC 1.3.99.2), encoded by HMPREF9446_RS00545.
- H+ + Trans-Hex-2-enoyl-CoA + NADH => Hexanoyl-CoA (n-C6:0CoA) + NAD+ in the cytosol. Acyl-CoA dehydrogenase (hexanoyl-CoA) (EC 1.3.1.44), encoded by HMPREF9446_RS00545.
- ATP + CoA + Tetradecanoate (n-C14:0) => AMP + Diphosphate + Tetradecanoyl-CoA (n-C14:0CoA) in the cytosol. Fatty acid  CoA ligase  tetradecanoate, encoded by HMPREF9446_RS16450 or WP_087943556.1.